# De Novo Triacylglycerol Biosynthesis TG(20:1(11Z)/18:0/20:4(8Z,11Z,14Z,17Z)) (SMP0171606)

Organism: Rattus norvegicus
Category: Metabolite Pathway / Metabolic
Propagated by homology from SMP0022626

## Reactions among these elements
1. Dihydroxyacetone phosphate + NADH => Glycerol 3-phosphate + NAD; catalysed by Glycerol-3-phosphate dehydrogenase [NAD(+)], cytoplasmic
2. Gondoyl-CoA + Glycerol 3-phosphate => Coenzyme A + LysoPA(20:1(11Z)/0:0); catalysed by Glycerol-3-phosphate acyltransferase (Gpat2)
3. LysoPA(20:1(11Z)/0:0) + Stearoyl-CoA => Coenzyme A + PA(20:1(11Z)/18:0); catalysed by 1-Acyl-sn-glycerol-3-phosphate acyltransferase
4. PA(20:1(11Z)/18:0) + Water => DG(20:1(11Z)/18:0/0:0) + Phosphate; catalysed by Phosphatidate phosphatase
5. DG(20:1(11Z)/18:0/0:0) + Eicosatetraenoyl-CoA => TG(20:1(11Z)/18:0/20:4(8Z,11Z,14Z,17Z)) + Coenzyme A; catalysed by Diacylglycerol O-acyltransferase

## Proteins
Glycerol-3-phosphate dehydrogenase [NAD(+)], cytoplasmic (Gpd1, Q5I0F4)

## Metabolites
Coenzyme A; DG(20:1(11Z)/18:0/0:0); Dihydroxyacetone phosphate; Eicosatetraenoyl-CoA; Glycerol 3-phosphate; Gondoyl-CoA; Hydrogen Ion; LysoPA(20:1(11Z)/0:0); NAD; NADH; PA(20:1(11Z)/18:0); Phosphate; Stearoyl-CoA; TG(20:1(11Z)/18:0/20:4(8Z,11Z,14Z,17Z)); Water

## Description
A triglyceride (TG, triacylglycerol, TAG, or triacylglyceride) is an ester derived from glycerol and three fatty acids. Triglycerides are the main constituents of body fat in humans and other animals, as well as vegetable fat. They are also present in the blood to enable the bidirectional transference of adipose fat and blood glucose from the liver, and are a major component of human skin oils. (Wikipedia) De novo biosynthesis of triglycerides is also known as the phosphatidic acid pathway, and it is mainly associated with the liver and adipose tissue. All membrane-localized enzymes are coloured dark green in the image. First, dihydroxyacetone phosphate (or glycerone phosphate) from glycolysis is used by the cytosolic enzyme glycerol-3-phosphate dehydrogenase [NAD(+)] to synthesize sn-glycerol 3-phosphate. Second, the mitochondrial outer membrane enzyme glycerol-3-phosphate acyltransferase esterifies an acyl-group to the sn-1 position of sn-glycerol 3-phosphate to form 1-acyl-sn-glycerol 3-phosphate (lysophosphatidic acid or LPA). The next three steps are localized to the endoplasmic reticulum membrane. The enzyme 1-acyl-sn-glycerol-3-phosphate acyltransferase converts LPA into phosphatidic acid (1,2-diacyl-sn-glycerol 3-phosphate) by esterifying an acyl-group to the sn-2 position of the glycerol backbone. Next, magnesium-dependent phosphatidate phosphatase catalyzes the conversion of phosphatidic acid into diacylglycerol. Last, the enzyme diacylglycerol O-acyltransferase synthesizes triacylglycerol from diacylglycerol and a fatty acyl-CoA.

## References
PMID 15057822, PMID 22673903